# Folate transport and metabolism - Escherichia coli O55:H7 CB9615 (EPEC)
KEGG pathway eok04981
Organism: Escherichia coli O55:H7 CB9615 (EPEC) (Prokaryotes > Bacteria > Enterobacteria > Escherichia)
Derived from the reference map by orthology, which does not show that the pathway is active here.
Class: Organismal Systems > Digestive system

[Genes]
- ygfA (G2583_3564): Putative ligase [K01934; EC 6.3.3.2]
- folA (G2583_0050): Dihydrofolate reductase [K00287; EC 1.5.1.3]
- glyA (G2583_3081): Serine hydroxymethyltransferase [K00600; EC 2.1.2.1]
- thyA (G2583_3481): Thymidylate synthase [K00560; EC 2.1.1.45]
- metH (G2583_4836): Methionine synthase [K00548; EC 2.1.1.13]
